AGORA2 Pediococcus acidilactici MA18 5M: Inositol phosphate metabolism
Organism: Pediococcus acidilactici MA18 5M
3 reactions and 1 gene.
Reactions are grouped by the subsystem they have in other AGORA2 strains.

- H2O + 1D-myo-inositol 1-phosphate(2-) => myo-inositol + phosphate in the cytoplasm. Myo-Inositol 1-Phosphatase (EC 3.1.3.25), encoded by KIW_RS05870.
- H2O + 1D-myo-inositol 3-phosphate(2-) => myo-inositol + phosphate in the cytoplasm. Myo-Inositol 3-Phosphatase (EC 3.1.3.25), encoded by KIW_RS05870.
- H2O + 1D-myo-inositol 4-phosphate(2-) => myo-inositol + phosphate in the cytoplasm. Myo-Inositol 4-Phosphatase (EC 3.1.3.25), encoded by KIW_RS05870.